# Biosynthesis of type II polyketide products - Amycolatopsis sp. AA4
KEGG pathway amyc01057
Organism: Amycolatopsis sp. AA4 (Prokaryotes > Bacteria > Actinomycetota > Amycolatopsis)
Projected from a reference pathway through KEGG orthologs, so not all of it need apply to this organism.
Class: Metabolism > Metabolism of terpenoids and polyketides

Dihydrokalafungin biosynthesis, octaketide => dihydrokalafungin (module M00779, partly present):
(1) Octaketide bicyclic intermediate => (S)-Chiral alcohol. Octaketide bicyclic intermediate + NADPH + H+ <=> (S)-Chiral alcohol + NADP+ (R09306, EC 1.1.1.-). Catalysed by ketoreductase RED1: CU254_34485.
(2) (S)-Chiral alcohol <=> (S)-Hemiketal (R09307). Catalysed by ketoreductase RED1: CU254_34485.
(3) (S)-Hemiketal => (S)-DNPA. (S)-Hemiketal <=> (S)-DNPA + H2O (R09308, EC 4.2.1.-). Catalysed by ketoreductase RED1: CU254_34485; dehydratase: CU254_26650.
(4) (S)-DNPA => 6-Deoxydihydrokalafungin. Reaction R06695. No gene is listed for this step.
(5) 6-Deoxydihydrokalafungin => Dihydrokalafungin. Reaction R09314 then R05705 then R06696. No gene is listed for this step.

Further reactions:
- 7,9,12-Octaketide intermediate 3 => Octaketide bicyclic intermediate. 7,9,12-Octaketide intermediate 3 <=> Octaketide bicyclic intermediate + H2O (R09305, EC 4.-.-.-). Catalysed by cyclase: CU254_30580, CU254_00730, CU254_34460.
